De Novo Triacylglycerol Biosynthesis TG(24:1(15Z)/24:0/20:4(5Z,8Z,11Z,14Z)) (SMP0023858, PW024733)

Organism: Homo sapiens
Category: Metabolic

Description:
A triglyceride (TG, triacylglycerol, TAG, or triacylglyceride) is an ester derived from glycerol and three fatty acids. Triglycerides are the main constituents of body fat in humans and other animals, as well as vegetable fat. They are also present in the blood to enable the bidirectional transference of adipose fat and blood glucose from the liver, and are a major component of human skin oils. (Wikipedia) De novo biosynthesis of triglycerides is also known as the phosphatidic acid pathway, and it is mainly associated with the liver and adipose tissue. All membrane-localized enzymes are coloured dark green in the image. First, dihydroxyacetone phosphate (or glycerone phosphate) from glycolysis is used by the cytosolic enzyme glycerol-3-phosphate dehydrogenase [NAD(+)] to synthesize sn-glycerol 3-phosphate. Second, the mitochondrial outer membrane enzyme glycerol-3-phosphate acyltransferase esterifies an acyl-group to the sn-1 position of sn-glycerol 3-phosphate to form 1-acyl-sn-glycerol 3-phosphate (lysophosphatidic acid or LPA). The next three steps are localized to the endoplasmic reticulum membrane. The enzyme 1-acyl-sn-glycerol-3-phosphate acyltransferase converts LPA into phosphatidic acid (1,2-diacyl-sn-glycerol 3-phosphate) by esterifying an acyl-group to the sn-2 position of the glycerol backbone. Next, magnesium-dependent phosphatidate phosphatase catalyzes the conversion of phosphatidic acid into diacylglycerol. Last, the enzyme diacylglycerol O-acyltransferase synthesizes triacylglycerol from diacylglycerol and a fatty acyl-CoA.

Steps:
1. NADH + Dihydroxyacetone phosphate + Hydrogen Ion => NAD + Glycerol 3-phosphate; catalysed by Glycerol-3-phosphate dehydrogenase [NAD(+)], cytoplasmic (GPD1)
2. Nervonoyl-CoA + Glycerol 3-phosphate => Coenzyme A + LPA(24:1(15Z)/0:0); catalysed by Glycerol-3-phosphate acyltransferase 1, mitochondrial (GPAM)
3. Tetracosanoyl-CoA + LPA(24:1(15Z)/0:0) => Coenzyme A + PA(24:1(15Z)/24:0); catalysed by 1-acyl-sn-glycerol-3-phosphate acyltransferase alpha (AGPAT1)
4. PA(24:1(15Z)/24:0) + Water => DG(24:1(15Z)/24:0/0:0) + Phosphate; catalysed by Phosphatidate phosphatase LPIN1 (LPIN1)
5. Arachidonyl-CoA + DG(24:1(15Z)/24:0/0:0) => Coenzyme A + TG(24:1(15Z)/24:0/20:4(5Z,8Z,11Z,14Z)); catalysed by Diacylglycerol O-acyltransferase 1 (DGAT1)

Linked pathways:
Glycolysis via Dihydroxyacetone phosphate

Proteins:
Glycerol-3-phosphate acyltransferase 1, mitochondrial (GPAM, Q9HCL2); Glycerol-3-phosphate dehydrogenase [NAD(+)], cytoplasmic (GPD1, P21695); 1-acyl-sn-glycerol-3-phosphate acyltransferase alpha (AGPAT1, Q99943); Diacylglycerol O-acyltransferase 1 (DGAT1, O75907); Phosphatidate phosphatase LPIN1 (LPIN1, Q14693)

Metabolites:
Arachidonyl-CoA; Coenzyme A; DG(24:1(15Z)/24:0/0:0); Dihydroxyacetone phosphate; Glycerol 3-phosphate; Hydrogen Ion; LPA(24:1(15Z)/0:0); NAD; NADH; Nervonoyl-CoA; PA(24:1(15Z)/24:0); Phosphate; TG(24:1(15Z)/24:0/20:4(5Z,8Z,11Z,14Z)); Tetracosanoyl-CoA; Water

References:
PMID 18238778, PMID 21873652, PMID 16214399, PMID 8944226, PMID 24549054, PMID 7772607, PMID 14702039, PMID 17974005